Arginine and proline metabolism in Peptoniphilus grossensis ph5
Subsystem of 1118057.3 (emmamglass/ProbioticsAndWomensHealth), a genome-scale metabolic model of Peptoniphilus grossensis ph5. It holds 19 reactions and 22 genes.
The model file names no subsystems; reactions are grouped by the subsystem or pathway that their identifiers have in BiGG, VMH, KEGG or MetaCyc, so a group may be only a fragment of its pathway.
Identifiers like pgm:PGRAT_07945 are KEGG genes, often of other species, which seem to stand in for this genome's matching genes.

1. 4-Guanidinobutanamide amidohydrolase (rxn38142_c), EC 3.5.1.4
   4-Guanidinobutanamide + H2O → 4-Guanidinobutanoate + NH3  (cytosol)
   Genes: pgm:PGRAT_07945 or paea:R70723_07540 or vei:Veis_0353 or lagg:B0E33_10030

2. L-erythro-4-Hydroxyglutamate:2-oxoglutarate aminotransferase (rxn32253_c), EC 2.6.1.1, 2.6.1.23
   (2S,4R)-2-amino-4-hydroxypentanedioate + 2-Oxoglutarate ⇌ (2R)-2-hydroxy-4-oxopentanedioate + L-Glutamate  (cytosol)
   Genes: phar:NCTC13077_00461 or pfu:PF0522 or phar:NCTC13077_01602

3. ATP-L-glutamate 5-phosphotransferase (rxn38123_c), EC 2.7.2.11
   ATP + L-Glutamate ⇌ L-Glutamyl 5-phosphate + ADP  (cytosol)
   Genes: phar:NCTC13077_00268

4. Glutamate-5-Semialdehyde Dehydrogenase, Glyoxysome (rxn34567_c), EC 1.2.1.41
   NADPH + H+ + L-Glutamyl 5-phosphate → L-Glutamate5-semialdehyde + NADP + Phosphate  (cytosol)
   Genes: phar:NCTC13077_00269

5. Amino-Acid N-Acetyltransferase (rxn33610_c), EC 2.3.1.1
   Acetyl-CoA + L-Glutamate → N-Acetyl-L-glutamate + CoA + H+  (cytosol)
   Genes: ade:Adeh_1022

6. 4-(Glutamylamino)butanoate amidohydrolase (rxn05128_c), EC 3.5.1.94
   gamma-Glutamyl-GABA + H2O ⇌ L-Glutamate + GABA  (cytosol)
   Genes: eau:DI57_08925

7. 4-Aminobutyraldehyde:NAD+ oxidoreductase (rxn33132_c), EC 1.2.1.3
   4-Aminobutanal + H2O + NADP ⇌ GABA + NADPH + 2 H+  (cytosol)
   Genes: leo:AMK43_04410 or phar:NCTC13077_00186

8. 1-pyrroline dehydrogenase (rxn30209_c), EC 1.2.1.-, 1.2.1.19, 1.2.1.3
   H2O + NAD + 4-Aminobutanal ⇌ NADH + 2 H+ + GABA  (cytosol)
   Genes: leo:AMK43_04410 or phar:NCTC13077_00186

9. Carbamoyl-phosphate:L-ornithine carbamoyltransferase (rxn28051_c), EC 2.1.3.3
   Ornithine + Carbamoylphosphate → Citrulline + Phosphate + H+  (cytosol)
   Genes: csci:HDCHBGLK_00892

10. N4-Acetylaminobutanal:NAD+ oxidoreductase (rxn33696_c), EC 1.2.1.3
   N4-Acetylaminobutanal + H2O + NAD ⇌ 4-Acetamidobutanoate + NADH + 2 H+  (cytosol)
   Genes: leo:AMK43_04410 or phar:NCTC13077_00186

11. Ornithine Decarboxylase (rxn31977_c), EC 4.1.1.17
   Ornithine + H+ → CO2 + Putrescine  (cytosol)
   Genes: nsh:GXM_10276

12. Acetyl-Coa:Putrescine N-Acetyltransferase (rxn00855_c), EC 2.3.1.57
   Acetyl-CoA + Putrescine → N-Acetylputrescine + CoA + H+  (cytosol)
   Genes: cad:Curi_c28520

13. Agmatinase (rxn33452_c), EC 3.5.3.11
   Agmatine + H2O → Urea + Putrescine  (cytosol)
   Genes: afn:Acfer_2004

14. Urea:carbon-dioxide ligase (ADP-forming) (rxn35318_c), EC 6.3.4.6
   ATP + Urea + H2CO3 ⇌ ADP + Phosphate + H+ + Allophanate  (cytosol)
   Genes: htq:FRZ44_06530

15. Urea-1-carboxylate amidohydrolase (rxn00002_c), EC 3.5.1.54
   Allophanate + H2O + 3 H+ → 2 CO2 + 2 NH3  (cytosol)
   Genes: ndp:E2C04_14660 or rru:Rru_A1505

16. 1-pyrroline-5-carboxylate reductase (rxn38909_c), EC 1.5.1.2
   L-Proline + NADP ⇌ 1-Pyrroline-5-carboxylate + NADPH + 2 H+  (cytosol)
   Genes: phar:NCTC13077_00105 or fpla:A4U99_07255

17. 1-pyrroline-5-carboxylate reductase (rxn38910_c), EC 1.5.1.2
   NAD + L-Proline ⇌ NADH + 2 H+ + 1-Pyrroline-5-carboxylate  (cytosol)
   Genes: phar:NCTC13077_00105 or fpla:A4U99_07255

18. HPROa (rxn30397_c), EC 1.5.1.2
   trans-4-Hydroxy-L-proline + NAD ⇌ 3-Hydroxy-L-1-pyrroline-5-carboxylate + NADH + 2 H+  (cytosol)
   Genes: phar:NCTC13077_00105 or fpla:A4U99_07255

19. L-hydroxyproline dehydrogenase (NADP) (rxn30398_c), EC 1.5.1.2
   NADP + trans-4-Hydroxy-L-proline ⇌ NADPH + 2 H+ + 3-Hydroxy-L-1-pyrroline-5-carboxylate  (cytosol)
   Genes: phar:NCTC13077_00105 or fpla:A4U99_07255

Genes: cad:Curi_c28520, pgm:PGRAT_07945, paea:R70723_07540, vei:Veis_0353, lagg:B0E33_10030, phar:NCTC13077_00461, pfu:PF0522, phar:NCTC13077_01602, csci:HDCHBGLK_00892, phar:NCTC13077_00268, leo:AMK43_04410, phar:NCTC13077_00186, nsh:GXM_10276, ade:Adeh_1022, afn:Acfer_2004, ndp:E2C04_14660, rru:Rru_A1505, eau:DI57_08925, phar:NCTC13077_00105, fpla:A4U99_07255, phar:NCTC13077_00269, htq:FRZ44_06530